One subsystem of AGORA2 Streptococcus agalactiae CCUG 28551, a genome-scale metabolic model of Streptococcus agalactiae CCUG 28551, version 2.01: 16 reactions and 24 genes.

reaction | equation | compartment | EC | gene rule | PMID
ATP:erythritol 4-phosphotransferase | ATP + Erythritol ⇌ ADP + D-Erythritol 4-phosphate | cytosol | - | glpK [WP_000093527.1] or SAG0054_RS117065 | -
Fructose-2, 6-Bisphosphate 2-Phosphatase | beta-D-fructofuranose 2,6-bisphosphate(4-) + H2O → D-Fructose 6-phosphate + phosphate | cytosol | 3.1.3.46 | SAG0054_RS120590 | -
ADP:D-fructose-6-phosphate 1-phosphotransferase | ADP + D-Fructose 6-phosphate ⇌ AMP + D-Fructose 1,6-bisphosphate + H+ | cytosol | - | WP_000065863.1 or SAG0054_RS119830 | -
ITP:D-fructose-6-phosphate 1-phosphotransferase | D-Fructose 6-phosphate + ITP(3-) ⇌ D-Fructose 1,6-bisphosphate + H+ + IDP(3-) | cytosol | - | SAG0054_RS118405 | -
D-Fructose-6-phosphate D-erythrose-4-phosphate-lyase | D-Fructose 6-phosphate + phosphate → Acetyl phosphate + D-Erythrose 4-phosphate + H2O | cytosol | 4.1.2.22 | SAG0054_RS118270 | -
Mannose-6-Phosphate Isomerase | D-Mannose 6-phosphate ⇌ D-Fructose 6-phosphate | cytosol | 5.3.1.8 | SAG0054_RS119160 or SAG0054_RS113985 or WP_001294263.1 | -
UTP:D-Fructose-6-Phosphate 1-Phosphotransferase | D-Fructose 6-phosphate + UTP → D-Fructose 1,6-bisphosphate + H+ + UDP | cytosol | - | SAG0054_RS118405 | -
Fucokinase | ATP + L-fucose → ADP + L-Fucose 1-phosphate + H+ | cytosol | 2.7.1.52 | WP_000640758.1 or SAG0054_RS120660 | -
Rhamnulose-1-phosphate aldolase | L-Rhamnulose 1-phosphate ⇌ Dihydroxyacetone phosphate + (S)-lactaldehyde | cytosol | 4.1.2.19 | SAG0054_RS118270 | -
D-Fructose 1-Phosphate D-Glyceraldehyde-3-Phosphate-Lyase | D-Fructose 1-phosphate ⇌ Dihydroxyacetone phosphate + D-Glyceraldehyde | cytosol | 4.1.2.13 | SAG0054_RS119790 | -
Triokinase | ATP + D-Glyceraldehyde → ADP + Glyceraldehyde 3-phosphate + H+ | cytosol | 2.7.1.28 | SAG0054_RS0111205 or WP_000869908.1 or SAG0054_RS113645 or SAG0054_RS116095 | -
salicylaldehyde:NAD+ oxidoreductase | H2O + NAD+ + Salicylaldehyde ⇌ 2 H+ + NADH + Salicylic acid, o-Hydroxybenzoic acid | cytosol | - | WP_017645114.1 or SAG0054_RS113740 | -
xylose isomerase | D-glucose ⇌ D-Fructose | cytosol | 5.3.1.5 | QOR44_RS02235 [WP_000148892.1] or SAG0054_RS117995 | -
Hexokinase (D-Fructose:ATP) | ATP + D-Fructose → ADP + D-Fructose 6-phosphate + H+ | cytosol | 2.7.1.1, 2.7.1.4 | scrK [WP_000164274.1] or SAG0054_RS119165 | -
Ketohexokinase | ATP + D-Fructose → ADP + D-Fructose 1-phosphate + H+ | cytosol | 2.7.1.3 | SAG0054_RS113080 | -
UTP:D-Tagatose 6-phosphate 1-phosphotransferase | D-Tagatose 6-phosphate + UTP ⇌ H+ + D-Tagatose 1,6-biphosphate + UDP | cytosol | - | SAG0054_RS118405 | -

Subsystem: Fructose and mannose metabolism